Histidine metabolism in Klebsiella pneumoniae subsp. pneumoniae (strain HS11286)
Subsystem of Path2Models BMID000000141062, a genome-scale metabolic model of Klebsiella pneumoniae subsp. pneumoniae (strain HS11286). It holds 16 reactions and 13 genes.
The model assigns no subsystems; reactions are grouped by the KEGG pathway of their KEGG reaction, so a group may be only a fragment of its pathway. Arrows are two-way because the pipeline did not curate directions.

reaction | equation | compartment | EC | gene rule | PMID
4-imidazolone-5-propanoate amidohydrolase | H(+) + H2O + 4-Imidazolone-5-propanoate <-> H(+) + N-formimidoyl-L-glutamate(1-) | intracellular | 3.5.2.7 | KPHS_16180 | -
N-Formimino-L-glutamate formiminohydrolase | H2O + N-formimidoyl-L-glutamate(1-) <-> formamide + L-glutamate | intracellular | 3.5.3.8 | KPHS_16190 | -
5-Amino-2-oxopentanoate:2-oxoglutarate aminotransferase | 3-(imidazol-4-yl)-2-oxopropyl phosphate(2-) + L-glutamate <-> L-histidinol phosphate(1-) + 2-oxoglutarate | intracellular | 2.6.1.9 | KPHS_35380 | -
L-Histidinol-phosphate phosphohydrolase | L-histidinol(1+) + phosphate <-> L-histidinol phosphate(1-) + H2O | intracellular | 3.1.3.15 | KPHS_35390 | -
R04558 | H(+) + D-erythro-1-(imidazol-4-yl)glycerol 3-phosphate(2-) + 5-amino-1-(5-phospho-D-ribosyl)imidazole-4-carboxamide(2-) + L-glutamate <-> 5-[(5-phospho-1-deoxy-D-ribulos-1-ylimino)methylamino]-1-(5-phospho-D-ribosyl)imidazole-4-carboxamide + L-glutamine zwitterion | intracellular | 2.4.2.-, 4.1.3.- | KPHS_35420 or KPHS_35400 | -
N-(5'-Phospho-D-ribosylformimino)-5-amino-1- (5''-phospho-D-ribosyl)-4-imidazolecarboxamide ketol-isomerase | 1-(5-phospho-D-ribosyl)-5-[(5-phospho-D-ribosylamino)methylideneamino]imidazole-4-carboxamide(4-) <-> 5-[(5-phospho-1-deoxy-D-ribulos-1-ylimino)methylamino]-1-(5-phospho-D-ribosyl)imidazole-4-carboxamide | intracellular | 5.3.1.16 | KPHS_35410 | -
5-Formiminotetrahydrofolate:L-glutamate N-formiminotransferase | L-glutamate + 5-formimidoyltetrahydrofolate(2-) <-> N-formimidoyl-L-glutamate(1-) + (6S)-5,6,7,8-tetrahydrofolate | intracellular | 2.1.2.5, 4.3.1.4 | KPHS_16190 | -
4,5-Dihydro-4-oxo-5-imidazolepropanoate hydro-lyase | H(+) + 4-Imidazolone-5-propanoate <-> H(+) + H2O + trans-urocanate | intracellular | 4.2.1.49 | KPHS_16220 | -
L-histidine ammonia-lyase (urocanate-forming) | NH4(+) + trans-urocanate <-> L-histidine zwitterion | intracellular | 4.3.1.3 | KPHS_16230 | -
L-histidinal:NAD+ oxidoreductase | H2O + L-histidinal + NAD(+) <-> 2 H(+) + NADH(2-) + L-histidine zwitterion | intracellular | 1.1.1.23 | KPHS_35370 | -
S-adenosyl-L-methionine:L-histidine N-methyltransferase | H(+) + S-adenosyl-L-homocysteine + N(pros)-methyl-L-histidine <-> L-histidine zwitterion + S-adenosyl-L-methionine | intracellular | 2.1.1.- | KPHS_23850 | -
L-Histidinol:NAD+ oxidoreductase | H(+) + NADH(2-) + L-histidinal <-> L-histidinol(1+) + NAD(+) | intracellular | 1.1.1.23 | KPHS_35370 | -
1-(5-phospho-D-ribosyl)-ATP:diphosphate phospho-alpha-D-ribosyl-transferase | ATP + 5-phosphoribosyl diphosphate <-> diphosphate(3-) + 1-(5-phospho-D-ribosyl)-ATP | intracellular | 2.4.2.17 | KPHS_35360 | -
Phosphoribosyl-ATP pyrophosphohydrolase | H(+) + diphosphate(3-) + 1-(5-phosphoribosyl)-5'-AMP <-> 1-(5-phospho-D-ribosyl)-ATP + H2O | intracellular | 3.6.1.31 | KPHS_35430 | -
D-erythro-1-(Imidazol-4-yl)glycerol 3-phosphate hydro-lyase | 3-(imidazol-4-yl)-2-oxopropyl phosphate(2-) + H2O <-> D-erythro-1-(imidazol-4-yl)glycerol 3-phosphate(2-) | intracellular | 4.2.1.19 | KPHS_35390 | -
1-(5-phospho-D-ribosyl)-AMP 1,6-hydrolase | 1-(5-phospho-D-ribosyl)-5-[(5-phospho-D-ribosylamino)methylideneamino]imidazole-4-carboxamide(4-) <-> 1-(5-phosphoribosyl)-5'-AMP + H2O | intracellular | 3.5.4.19 | KPHS_35430 | -